One subsystem of nies144 (asaldivar93/haematococcus_lacustris), a genome-scale metabolic model of an organism or community that the file does not name: 8 reactions and 2 genes.

- H2O + Trehalose => 2 alpha-D-glucose in the cytoplasm. alpha,alpha-trehalase (glc-A) (EC 3.2.1.20, 3.2.1.28), no gene assigned. MetaNetX MNXR95162.
- H2O + Trehalose => 2 beta-D-glucose in the cytoplasm. alpha,alpha-trehalase (glc-B) (EC 3.2.1.28), no gene assigned. MetaNetX MNXR142620.
- beta-D-Fructose 6-phosphate + UDP-glucose => H+ + sucrose-6-phosphate + UDP in the cytoplasm. UDP-glucose:D-fructose-6-phosphate 2-alpha-D-glucosyltransferase (EC 2.4.1.14), no gene assigned. Rhea 22172; MetaNetX MNXR143398.
- H2O + sucrose-6-phosphate => Phosphate + Sucrose in the cytoplasm. sucrose-phosphate phosphatase (EC 3.1.3.24), no gene assigned. Rhea 19289; MetaNetX MNXR104499.
- H2O + Sucrose => beta-D-fructose + alpha-D-glucose in the cytoplasm. sucrose alpha-glucohydrolase (EC 3.2.1.20, 3.2.1.26, 3.2.1.48), no gene assigned. Rhea 33795; MetaNetX MNXR104242.
- alpha-D-glucose 6 phosphate + UDP-glucose => H+ + alpha,alpha'-Trehalose 6-phosphate + UDP in the cytoplasm. UDPglucose:D-glucose-6-phosphate 1-alpha-D-glucosyltransferase (EC 2.4.1.15), no gene assigned. MetaNetX MNXR143433.
- H2O + 2 Nicotinamide adenine dinucleotide + UDP-glucose => 3 H+ + 2 Nicotinamide adenine dinucleotide - reduced + UDP-D-glucuronate in the cytoplasm. UDP-glucose 6-dehydrogenase, encoded by GFH31521.1.
- H+ + UDP-D-glucuronate => CO2 + UDP-D-xylose in the cytoplasm. UDP-glucuronate decarboxylase, encoded by GFH21337.1.

Subsystem: G_Starch and sucrose metabolism